# Cardiolipin Biosynthesis CL(13:0/i-13:0/14:0/i-15:0) (SMP0196998, PW198691)

Organism: Homo sapiens
Category: Metabolic

## Summary
Cardiolipin (CL) is an important component of the inner mitochondrial membrane where it constitutes about 20% of the total lipid composition. It is essential for the optimal function of numerous enzymes that are involved in mitochondrial energy metabolism (Wikipedia). Cardiolipin biosynthesis occurs mainly in the mitochondria, but there also exists an alternative synthesis route for CDP-diacylglycerol that takes place in the endoplasmic reticulum. This second route may supplement this pathway. All membrane-localized enzymes are coloured dark green in the image. First, dihydroxyacetone phosphate (or glycerone phosphate) from glycolysis is used by the cytosolic enzyme glycerol-3-phosphate dehydrogenase [NAD(+)] to synthesize sn-glycerol 3-phosphate. Second, the mitochondrial outer membrane enzyme glycerol-3-phosphate acyltransferase esterifies an acyl-group to the sn-1 position of sn-glycerol 3-phosphate to form 1-acyl-sn-glycerol 3-phosphate (lysophosphatidic acid or LPA). Third, the enzyme 1-acyl-sn-glycerol-3-phosphate acyltransferase converts LPA into phosphatidic acid (PA or 1,2-diacyl-sn-glycerol 3-phosphate) by esterifying an acyl-group to the sn-2 position of the glycerol backbone. PA is then transferred to the inner mitochondrial membrane to continue cardiolipin synthesis. Fourth, magnesium-dependent phosphatidate cytidylyltransferase catalyzes the conversion of PA into CDP-diacylglycerol. Fifth, CDP-diacylglycerol--glycerol-3-phosphate 3-phosphatidyltransferase synthesizes phosphatidylglycerophosphate (PGP). Sixth, phosphatidylglycerophosphatase and protein-tyrosine phosphatase dephosphorylates PGP to form phosphatidylglycerol (PG). Last, cardiolipin synthase catalyzes the synthesis of cardiolipin by transferring a phosphatidyl group from a second CDP-diacylglycerol to PG. It requires a divalent metal cation cofactor.

## Proteins
Glycerol-3-phosphate dehydrogenase [NAD(+)], cytoplasmic (GPD1, P21695); 1-Acyl-sn-glycerol-3-phosphate acyltransferase epsilon (AGPAT5, Q9NUQ2); Phosphatidate cytidylyltransferase 2 (CDS2, O95674); CDP-diacylglycerol--glycerol-3-phosphate 3-phosphatidyltransferase, mitochondrial (PGS1, Q32NB8); Phosphatidylglycerophosphatase and protein-tyrosine phosphatase 1 (PTPMT1, Q8WUK0); Cardiolipin synthase (CRLS1, Q9UJA2); Glycerol-3-phosphate acyltransferase

## Genes in the diagram
GPAM

## Metabolites
Coenzyme A; Cytidine monophosphate; Cytidine triphosphate; Dihydroxyacetone phosphate; Glycerol 3-phosphate; Hydrogen Ion; Isotridecanoyl-CoA; NAD; NADH; PG(16:0/16:0); Phosphate; Pyrophosphate; Tridecanoyl-CoA; Water

## Reactions among these elements
1. Dihydroxyacetone phosphate + NADH => Glycerol 3-phosphate + NAD; catalysed by Glycerol-3-phosphate dehydrogenase [NAD(+)], cytoplasmic (GPD1)

## References
PMID 16678169, PMID 21173190, PMID 22409430, PMID 18238778, PMID 16460752, PMID 24549054, PMID 7772607, PMID 14702039, PMID 17974005